One subsystem of Path2Models BMID000000140878, a genome-scale metabolic model of Eggerthella lenta (strain ATCC 25559 / DSM 2243 / JCM 9979 / NCTC 11813 / VPI 0255): 3 reactions and 13 genes.
The model assigns no subsystems; reactions are grouped by the KEGG pathway of their KEGG reaction, so a group may be only a fragment of its pathway. Arrows are two-way because the pipeline did not curate directions.

reaction | equation | compartment | EC | gene rule | PMID
ATP:D-glucose 6-phosphotransferase | H(+) + beta-D-glucose 6-phosphate(2-) + ADP <-> ATP + D-glucopyranose | intracellular | 2.7.1.1, 2.7.1.2 | Elen_2151 | -
FMNH2:NAD+ oxidoreductase | 2 H(+) + NADH(2-) + flavin mononucleotide <-> FMNH2 + NAD(+) | intracellular | 1.5.1.-, 1.5.1.29, 1.5.1.39, 1.5.1.41, 1.5.1.42 | MetaCyc_GHWY_143_MONOMER or MetaCyc_GHWY_363_MONOMER or MetaCyc_GHWY_364_MONOMER or MetaCyc_GHWY_444_MONOMER or MetaCyc_GHWY_1891_MONOMER or MetaCyc_GHWY_2937_MONOMER | -
FMNH2:NADP+ oxidoreductase | 2 H(+) + flavin mononucleotide + NADPH <-> FMNH2 + NADP(+) | intracellular | 1.5.1.-, 1.5.1.29, 1.5.1.38, 1.5.1.39 | MetaCyc_GHWY_1204_MONOMER or MetaCyc_GHWY_1298_MONOMER or MetaCyc_GHWY_1343_MONOMER or MetaCyc_GHWY_1880_MONOMER or MetaCyc_GHWY_1991_MONOMER or MetaCyc_GHWY_2710_MONOMER | -

Subsystem: Butirosin and neomycin biosynthesis